EMBL GEMs Variovorax paradoxus 110B: Transport, Inner Membrane (part 2 of 2)
Organism: Variovorax paradoxus 110B
187 reactions and 162 genes.
The model file names no subsystems; reactions are grouped by the subsystem or pathway that their identifiers have in BiGG, VMH, KEGG or MetaCyc, so a group may be only a fragment of its pathway.

99. Oxalate:Formate antiporter (periplasm)
   Formate [cytosol] + Oxalate [periplasm] <-> Oxalate [cytosol] + Formate [periplasm]
   Genes: WP_026346541.1

100. Phosphatidate transport via ABC system (n-C12:0, periplasm)
   ATP [cytosol] + H2O [cytosol] + 1,2-didodecanoyl-sn-glycerol 3-phosphate [cytosol] -> ADP [cytosol] + H+ [cytosol] + Phosphate [cytosol] + 1,2-didodecanoyl-sn-glycerol 3-phosphate [periplasm]
   Genes: WP_019652859.1 or FHY06_RS09215

101. Phosphatidate transport via ABC system (n-C14:0, periplasm)
   ATP [cytosol] + H2O [cytosol] + 1,2-ditetradecanoyl-sn-glycerol 3-phosphate [cytosol] -> ADP [cytosol] + H+ [cytosol] + Phosphate [cytosol] + 1,2-ditetradecanoyl-sn-glycerol 3-phosphate [periplasm]
   Genes: WP_019652859.1 or FHY06_RS09215

102. Phosphatidate transport via ABC system (n-C14:1, periplasm)
   ATP [cytosol] + H2O [cytosol] + 1,2-ditetradec-7-enoyl-sn-glycerol 3-phosphate [cytosol] -> ADP [cytosol] + H+ [cytosol] + Phosphate [cytosol] + 1,2-ditetradec-7-enoyl-sn-glycerol 3-phosphate [periplasm]
   Genes: WP_019652859.1 or FHY06_RS09215

103. Phosphatidate transport via ABC system (n-C16:0, periplasm)
   ATP [cytosol] + H2O [cytosol] + 1,2-dihexadecanoyl-sn-glycerol 3-phosphate [cytosol] -> ADP [cytosol] + H+ [cytosol] + Phosphate [cytosol] + 1,2-dihexadecanoyl-sn-glycerol 3-phosphate [periplasm]
   Genes: WP_019652859.1 or FHY06_RS09215

104. Phosphatidate transport via ABC system (n-C16:1, periplasm)
   ATP [cytosol] + H2O [cytosol] + 1,2-dihexadec-9-enoyl-sn-glycerol 3-phosphate [cytosol] -> ADP [cytosol] + H+ [cytosol] + Phosphate [cytosol] + 1,2-dihexadec-9-enoyl-sn-glycerol 3-phosphate [periplasm]
   Genes: WP_019652859.1 or FHY06_RS09215

105. Phosphatidate transport via ABC system (n-C18:0, periplasm)
   ATP [cytosol] + H2O [cytosol] + 1,2-dioctadecanoyl-sn-glycerol 3-phosphate [cytosol] -> ADP [cytosol] + H+ [cytosol] + Phosphate [cytosol] + 1,2-dioctadecanoyl-sn-glycerol 3-phosphate [periplasm]
   Genes: WP_019652859.1 or FHY06_RS09215

106. Phosphatidate transport via ABC system (n-C18:1, periplasm)
   ATP [cytosol] + H2O [cytosol] + 1,2-dioctadec-11-enoyl-sn-glycerol 3-phosphate [cytosol] -> ADP [cytosol] + H+ [cytosol] + Phosphate [cytosol] + 1,2-dioctadec-11-enoyl-sn-glycerol 3-phosphate [periplasm]
   Genes: WP_019652859.1 or FHY06_RS09215

107. Phenylacetaldehyde reversible transport via proton symport (periplasm)
   H+ [periplasm] + Phenylacetaldehyde [periplasm] <-> H+ [cytosol] + Phenylacetaldehyde [cytosol]

108. Phenylacetic acid transport via sodium symport MSF
   Sodium [periplasm] + Phenylacetic acid [periplasm] <-> Sodium [cytosol] + Phenylacetic acid [cytosol]
   Genes: WP_019657357.1

109. Phosphatidylethanolamine transport via ABC system (n-C12:0, periplasm)
   ATP [cytosol] + H2O [cytosol] + Phosphatidylethanolamine (didodecanoyl, n-C12:0) [cytosol] -> ADP [cytosol] + H+ [cytosol] + Phosphate [cytosol] + Phosphatidylethanolamine (didodecanoyl, n-C12:0) [periplasm]
   Genes: WP_019652859.1 or FHY06_RS09215

110. Phosphatidylethanolamine transport via ABC system (n-C14:0, periplasm)
   ATP [cytosol] + H2O [cytosol] + Phosphatidylethanolamine (ditetradecanoyl, n-C14:0) [cytosol] -> ADP [cytosol] + H+ [cytosol] + Phosphate [cytosol] + Phosphatidylethanolamine (ditetradecanoyl, n-C14:0) [periplasm]
   Genes: WP_019652859.1 or FHY06_RS09215

111. Phosphatidylethanolamine transport via ABC system (n-C14:1, periplasm)
   ATP [cytosol] + H2O [cytosol] + Phosphatidylethanolamine (ditetradec-7-enoyl, n-C14:1) [cytosol] -> ADP [cytosol] + H+ [cytosol] + Phosphate [cytosol] + Phosphatidylethanolamine (ditetradec-7-enoyl, n-C14:1) [periplasm]
   Genes: WP_019652859.1 or FHY06_RS09215

112. Phosphatidylethanolamine transport via ABC system (n-C16:0, periplasm)
   ATP [cytosol] + H2O [cytosol] + Phosphatidylethanolamine (dihexadecanoyl, n-C16:0) [cytosol] -> ADP [cytosol] + H+ [cytosol] + Phosphate [cytosol] + Phosphatidylethanolamine (dihexadecanoyl, n-C16:0) [periplasm]
   Genes: WP_019652859.1 or FHY06_RS09215

113. Phosphatidylethanolamine transport via ABC system (n-C16:1, periplasm)
   ATP [cytosol] + H2O [cytosol] + Phosphatidylethanolamine (dihexadec-9enoyl, n-C16:1) [cytosol] -> ADP [cytosol] + H+ [cytosol] + Phosphate [cytosol] + Phosphatidylethanolamine (dihexadec-9enoyl, n-C16:1) [periplasm]
   Genes: WP_019652859.1 or FHY06_RS09215

114. Phosphatidylethanolamine transport via ABC system (n-C18:0, periplasm)
   ATP [cytosol] + H2O [cytosol] + Phosphatidylethanolamine (dioctadecanoyl, n-C18:0) [cytosol] -> ADP [cytosol] + H+ [cytosol] + Phosphate [cytosol] + Phosphatidylethanolamine (dioctadecanoyl, n-C18:0) [periplasm]
   Genes: WP_019652859.1 or FHY06_RS09215

115. Phosphatidylethanolamine transport via ABC system (n-C18:1, periplasm)
   ATP [cytosol] + H2O [cytosol] + Phosphatidylethanolamine (dioctadec-11-enoyl, n-C18:1) [cytosol] -> ADP [cytosol] + H+ [cytosol] + Phosphate [cytosol] + Phosphatidylethanolamine (dioctadec-11-enoyl, n-C18:1) [periplasm]
   Genes: WP_019652859.1 or FHY06_RS09215

116. Phosphatidylglycerol transport via ABC system (n-C12:0, periplasm)
   ATP [cytosol] + H2O [cytosol] + Phosphatidylglycerol (didodecanoyl, n-C12:0) [cytosol] -> ADP [cytosol] + H+ [cytosol] + Phosphate [cytosol] + Phosphatidylglycerol (didodecanoyl, n-C12:0) [periplasm]
   Genes: WP_019652859.1 or FHY06_RS09215

117. Phosphatidylglycerol transport via ABC system (n-C14:0, periplasm)
   ATP [cytosol] + H2O [cytosol] + Phosphatidylglycerol (ditetradecanoyl, n-C14:0) [cytosol] -> ADP [cytosol] + H+ [cytosol] + Phosphate [cytosol] + Phosphatidylglycerol (ditetradecanoyl, n-C14:0) [periplasm]
   Genes: WP_019652859.1 or FHY06_RS09215

118. Phosphatidylglycerol transport via ABC system (n-C14:1, periplasm)
   ATP [cytosol] + H2O [cytosol] + Phosphatidylglycerol (ditetradec-7-enoyl, n-C14:1) [cytosol] -> ADP [cytosol] + H+ [cytosol] + Phosphate [cytosol] + Phosphatidylglycerol (ditetradec-7-enoyl, n-C14:1) [periplasm]
   Genes: WP_019652859.1 or FHY06_RS09215

119. Phosphatidylglycerol transport via ABC system (n-C16:0, periplasm)
   ATP [cytosol] + H2O [cytosol] + Phosphatidylglycerol (dihexadecanoyl, n-C16:0) [cytosol] -> ADP [cytosol] + H+ [cytosol] + Phosphate [cytosol] + Phosphatidylglycerol (dihexadecanoyl, n-C16:0) [periplasm]
   Genes: WP_019652859.1 or FHY06_RS09215

120. Phosphatidylglycerol transport via ABC system (n-C16:1, periplasm)
   ATP [cytosol] + H2O [cytosol] + Phosphatidylglycerol (dihexadec-9-enoyl, n-C16:1) [cytosol] -> ADP [cytosol] + H+ [cytosol] + Phosphate [cytosol] + Phosphatidylglycerol (dihexadec-9-enoyl, n-C16:1) [periplasm]
   Genes: WP_019652859.1 or FHY06_RS09215

121. Phosphatidylglycerol transport via ABC system (n-C18:0, periplasm)
   ATP [cytosol] + H2O [cytosol] + Phosphatidylglycerol (dioctadecanoyl, n-C18:0) [cytosol] -> ADP [cytosol] + H+ [cytosol] + Phosphate [cytosol] + Phosphatidylglycerol (dioctadecanoyl, n-C18:0) [periplasm]
   Genes: WP_019652859.1 or FHY06_RS09215

122. Phosphatidylglycerol transport via ABC system (n-C18:1, periplasm)
   ATP [cytosol] + H2O [cytosol] + Phosphatidylglycerol (dioctadec-11-enoyl, n-C18:1) [cytosol] -> ADP [cytosol] + H+ [cytosol] + Phosphate [cytosol] + Phosphatidylglycerol (dioctadec-11-enoyl, n-C18:1) [periplasm]
   Genes: WP_019652859.1 or FHY06_RS09215

123. Phosphatidylglycerophosphate transport via ABC system (n-C12:0, periplasm)
   ATP [cytosol] + H2O [cytosol] + Phosphatidylglycerophosphate (didodecanoyl, n-C12:0) [cytosol] -> ADP [cytosol] + H+ [cytosol] + Phosphate [cytosol] + Phosphatidylglycerophosphate (didodecanoyl, n-C12:0) [periplasm]
   Genes: WP_019652859.1 or FHY06_RS09215

124. Phosphatidylglycerophosphate transport via ABC system (n-C14:0, periplasm)
   ATP [cytosol] + H2O [cytosol] + Phosphatidylglycerophosphate (ditetradecanoyl, n-C14:0) [cytosol] -> ADP [cytosol] + H+ [cytosol] + Phosphate [cytosol] + Phosphatidylglycerophosphate (ditetradecanoyl, n-C14:0) [periplasm]
   Genes: WP_019652859.1 or FHY06_RS09215

125. Phosphatidylglycerophosphate transport via ABC system (n-C14:1, periplasm)
   ATP [cytosol] + H2O [cytosol] + Phosphatidylglycerophosphate (ditetradec-7-enoyl, n-C14:1) [cytosol] -> ADP [cytosol] + H+ [cytosol] + Phosphate [cytosol] + Phosphatidylglycerophosphate (ditetradec-7-enoyl, n-C14:1) [periplasm]
   Genes: WP_019652859.1 or FHY06_RS09215

126. Phosphatidylglycerophosphate transport via ABC system (n-C16:0, periplasm)
   ATP [cytosol] + H2O [cytosol] + Phosphatidylglycerophosphate (dihexadecanoyl, n-C16:0) [cytosol] -> ADP [cytosol] + H+ [cytosol] + Phosphate [cytosol] + Phosphatidylglycerophosphate (dihexadecanoyl, n-C16:0) [periplasm]
   Genes: WP_019652859.1 or FHY06_RS09215

127. Phosphatidylglycerophosphate transport via ABC system (n-C16:1, periplasm)
   ATP [cytosol] + H2O [cytosol] + Phosphatidylglycerophosphate (dihexadec-9-enoyl, n-C16:1) [cytosol] -> ADP [cytosol] + H+ [cytosol] + Phosphate [cytosol] + Phosphatidylglycerophosphate (dihexadec-9-enoyl, n-C16:1) [periplasm]
   Genes: WP_019652859.1 or FHY06_RS09215

128. Phosphatidylglycerophosphate transport via ABC system (n-C18:0, periplasm)
   ATP [cytosol] + H2O [cytosol] + Phosphatidylglycerophosphate (dioctadecanoyl, n-C18:0) [cytosol] -> ADP [cytosol] + H+ [cytosol] + Phosphate [cytosol] + Phosphatidylglycerophosphate (dioctadecanoyl, n-C18:0) [periplasm]
   Genes: WP_019652859.1 or FHY06_RS09215

129. Phosphatidylglycerophosphate transport via ABC system (n-C18:1, periplasm)
   ATP [cytosol] + H2O [cytosol] + Phosphatidylglycerophosphate (dioctadec-11-enoyl, n-C18:1) [cytosol] -> ADP [cytosol] + H+ [cytosol] + Phosphate [cytosol] + Phosphatidylglycerophosphate (dioctadec-11-enoyl, n-C18:1) [periplasm]
   Genes: WP_019652859.1 or FHY06_RS09215

130. L-phenylalanine reversible transport via proton symport (periplasm)
   H+ [periplasm] + L-Phenylalanine [periplasm] <-> H+ [cytosol] + L-Phenylalanine [cytosol]
   Genes: WP_019657071.1

131. Inorganic diphosphatase (one proton translocation) (periplasm), EC 3.6.1.1
   H2O [cytosol] + Diphosphate [cytosol] -> 2 Phosphate [cytosol] + H+ [periplasm]
   Genes: FHY06_RS01650

132. H+/Propionate symporter (periplasm)
   H+ [periplasm] + Propionate (n-C3:0) [periplasm] -> H+ [cytosol] + Propionate (n-C3:0) [cytosol]

133. Propanol transport in via proton symport (periplasm)
   H+ [periplasm] + 1-Propanol [periplasm] -> H+ [cytosol] + 1-Propanol [cytosol]

134. L-proline transport via ABC system (periplasm)
   ATP [cytosol] + H2O [cytosol] + L-Proline [periplasm] -> ADP [cytosol] + H+ [cytosol] + Phosphate [cytosol] + L-Proline [cytosol]
   Genes: (WP_019652336.1 and WP_019652337.1 and WP_019652338.1) or (WP_019652519.1 and WP_019652520.1 and WP_019656006.1 and FHY06_RS04100)

135. L-proline reversible transport via proton symport (periplasm)
   H+ [periplasm] + L-Proline [periplasm] <-> H+ [cytosol] + L-Proline [cytosol]
   Genes: FHY06_RS08510 or FHY06_RS27560

136. L-Prolinylglycine (Pro-Gly) transport via ABC system (periplasm)
   ATP [cytosol] + H2O [cytosol] + L-Prolinylglycine [periplasm] -> ADP [cytosol] + H+ [cytosol] + Phosphate [cytosol] + L-Prolinylglycine [cytosol]
   Genes: WP_019655564.1 and WP_019655565.1 and WP_019655566.1 and FHY06_RS16095 and WP_019655568.1

137. Putrescine transport via ABC system (periplasm), EC 3.6.3.31
   ATP [cytosol] + H2O [cytosol] + Putrescine [periplasm] -> ADP [cytosol] + H+ [cytosol] + Phosphate [cytosol] + Putrescine [cytosol]
   Genes: FHY06_RS30905 or (FHY06_RS07995 and FHY06_RS16760 and WP_019655440.1 and WP_020723347.1) or (FHY06_RS07995 and WP_019655440.1 and WP_019656073.1 and WP_020723348.1) or (WP_019655438.1 and WP_019656926.1 and WP_020723347.1 and WP_020723348.1)

138. Pyruvate reversible transport via proton symport (periplasm)
   H+ [periplasm] + Pyruvate [periplasm] <-> H+ [cytosol] + Pyruvate [cytosol]

139. D-ribose transport via ABC system (periplasm), EC 3.6.3.17
   ATP [cytosol] + H2O [cytosol] + D-Ribose [periplasm] -> ADP [cytosol] + H+ [cytosol] + Phosphate [cytosol] + D-Ribose [cytosol]
   Genes: WP_038114688.1 or (WP_019654537.1 and WP_019654538.1 and FHY06_RS09285) or (WP_019651913.1 and WP_019654212.1 and WP_019654213.1 and WP_019656292.1) or (FHY06_RS06925 and yjfF and WP_019654537.1 and FHY06_RS09285) or (WP_019654212.1 and WP_019654213.1 and WP_019656292.1 and WP_019658696.1) or (yjfF and WP_019654537.1 and WP_019654538.1 and FHY06_RS09285) or (FHY06_RS28075 and WP_019656288.1 and WP_019656289.1 and WP_019656292.1)

140. Salmochelin S4 transport via ABC system periplasm
   ATP [cytosol] + H2O [cytosol] + Salmochelin-S4 [cytosol] -> ADP [cytosol] + H+ [cytosol] + Phosphate [cytosol] + Salmochelin-S4 [periplasm]
   Genes: WP_019658312.1

141. Shikimate transport in via proton symport (periplasm)
   H+ [periplasm] + Shikimate [periplasm] -> H+ [cytosol] + Shikimate [cytosol]
   Genes: WP_019657079.1 or WP_099047476.1

142. Sulfite transport via ABC system (periplasm)
   ATP [cytosol] + H2O [cytosol] + Sulfite [periplasm] -> ADP [cytosol] + H+ [cytosol] + Phosphate [cytosol] + Sulfite [cytosol]
   Genes: WP_019652877.1 and WP_019652878.1 and WP_019652879.1 and WP_019652907.1

143. Succinate transport via proton symport (2 H) (periplasm)
   2 H+ [periplasm] + Succinate [periplasm] -> 2 H+ [cytosol] + Succinate [cytosol]
   Genes: FHY06_RS00245 or FHY06_RS11075

144. Sulfoacetate transport via ABC system (periplasm)
   ATP [cytosol] + H2O [cytosol] + Sulfoacetate [periplasm] -> ADP [cytosol] + H+ [cytosol] + Phosphate [cytosol] + Sulfoacetate [cytosol]
   Genes: (WP_019652740.1 and WP_019654595.1 and FHY06_RS17715) or (WP_019652903.1 and ettA and WP_019655148.1) or (WP_019652903.1 and ettA and FHY06_RS17045)

145. T4HCINNM transport via diffusion  periplasm
   Trans 4 Hydroxycinnamate [periplasm] <-> Trans 4 Hydroxycinnamate [cytosol]

146. D Tartrate facilitated transport periplasm
   D-tartrate [periplasm] <-> D-tartrate [cytosol]

147. Taurine transport via ABC system (periplasm), EC 3.6.3.36
   ATP [cytosol] + H2O [cytosol] + Taurine [periplasm] -> ADP [cytosol] + H+ [cytosol] + Phosphate [cytosol] + Taurine [cytosol]
   Genes: (WP_019652740.1 and WP_019654595.1 and FHY06_RS17715) or (WP_019652741.1 and WP_019655180.1 and WP_019656014.1) or (FHY06_RS02155 and WP_019652903.1 and WP_080647797.1) or (WP_019655179.1 and WP_019655180.1 and WP_019655181.1) or (WP_019655180.1 and WP_019655181.1 and WP_019656014.1) or (WP_019655180.1 and WP_019655181.1 and WP_019656718.1)

148. Toluene transport via diffusion
   Toluene [periplasm] <-> Toluene [cytosol]

149. L-tyrosine reversible transport via proton symport (periplasm)
   H+ [periplasm] + L-Tyrosine [periplasm] <-> H+ [cytosol] + L-Tyrosine [cytosol]
   Genes: WP_019657071.1

150. UHBZ1t LPAREN pp RPAREN
   H+ [periplasm] + 4-Hydroxybenzoate [periplasm] <-> 4-Hydroxybenzoate [cytosol] + H+ [cytosol]
   Genes: WP_019658037.1

151. Uracil transport in via proton symport (periplasm)
   H+ [periplasm] + Uracil [periplasm] -> H+ [cytosol] + Uracil [cytosol]
   Genes: WP_019653576.1

152. Urea transport via facilitate diffusion (periplasm)
   Urea [periplasm] <-> Urea [cytosol]

153. Uridine transport in via proton symport (periplasm)
   H+ [periplasm] + Uridine [periplasm] <-> H+ [cytosol] + Uridine [cytosol]

154. L-valine transport via ABC system (periplasm)
   ATP [cytosol] + H2O [cytosol] + L-Valine [periplasm] -> ADP [cytosol] + H+ [cytosol] + Phosphate [cytosol] + L-Valine [cytosol]
   Genes: (WP_019652519.1 and WP_019652520.1 and WP_019656006.1 and FHY06_RS04100) or (FHY06_RS02555 and WP_019654261.1 and FHY06_RS07860 and FHY06_RS07865 and FHY06_RS07870) or (FHY06_RS02555 and FHY06_RS07860 and FHY06_RS07865 and FHY06_RS07870 and WP_019656256.1) or (FHY06_RS02555 and FHY06_RS07865 and FHY06_RS07870 and WP_019656256.1 and FHY06_RS34575) or (FHY06_RS07860 and FHY06_RS07865 and FHY06_RS07870 and FHY06_RS14185 and FHY06_RS33795) or (FHY06_RS07860 and FHY06_RS07865 and FHY06_RS07870 and WP_019656256.1 and FHY06_RS33795) or (FHY06_RS07860 and WP_019654322.1 and WP_019654724.1 and FHY06_RS26635 and WP_019655504.1) or (FHY06_RS07865 and FHY06_RS07870 and FHY06_RS14185 and WP_019654723.1 and FHY06_RS33795) or (FHY06_RS07865 and FHY06_RS07870 and FHY06_RS14185 and WP_019654723.1 and FHY06_RS17555) or (FHY06_RS07865 and FHY06_RS07870 and WP_019654723.1 and FHY06_RS10600 and FHY06_RS17555) or (FHY06_RS07865 and FHY06_RS14185 and WP_019654723.1 and FHY06_RS33795 and WP_019657837.1) or (FHY06_RS07870 and FHY06_RS14185 and WP_019654723.1 and WP_019655502.1 and FHY06_RS33795)

155. Xanthosine transport via proton symport (periplasm)
   H+ [periplasm] + Xanthosine [periplasm] <-> H+ [cytosol] + Xanthosine [cytosol]

156. L-arabinose transport via proton symport (periplasm)
   L-Arabinose [periplasm] + H+ [periplasm] <-> L-Arabinose [cytosol] + H+ [cytosol]
   Genes: FHY06_RS09580

157. L-arabinose transport via proton antiport (periplasm)
   L-Arabinose [cytosol] + H+ [periplasm] -> H+ [cytosol] + L-Arabinose [periplasm]
   Genes: WP_019652454.1 or WP_019654143.1 or WP_019658346.1

158. L-arginine transport via ABC system (periplasm), EC 3.6.3.21
   ATP [cytosol] + H2O [cytosol] + L-Arginine [periplasm] -> ADP [cytosol] + L-Arginine [cytosol] + H+ [cytosol] + Phosphate [cytosol]
   Genes: (FHY06_RS25205 and FHY06_RS17675) or (WP_019652519.1 and WP_019652520.1 and WP_019656006.1 and FHY06_RS04100)

159. L-arginine transport out via proton antiport (cytoplasm to periplasm)
   L-Arginine [cytosol] + H+ [periplasm] -> H+ [cytosol] + L-Arginine [periplasm]
   Genes: WP_019658580.1

160. Arsenate reversible transport via symport (periplasm)
   H+ [periplasm] + Arsenate [periplasm] <-> Arsenate [cytosol] + H+ [cytosol]
   Genes: FHY06_RS14945

161. Arsenate transporter via sodium antiport (periplasm)
   Arsenate [cytosol] + Sodium [periplasm] -> Sodium [cytosol] + Arsenate [periplasm]
   Genes: WP_019654797.1

162. Cadmium (Cd+2) transport out via proton antiport (periplasm)
   Cadmium [cytosol] + H+ [periplasm] + Potassium [periplasm] -> H+ [cytosol] + Potassium [cytosol] + Cadmium [periplasm]
   Genes: WP_019653438.1 and WP_019653439.1 and WP_019653440.1 and WP_019653441.1

163. Ammonium transport out via K+ antiport (periplasm)
   Potassium [cytosol] + Ammonium [periplasm] -> Ammonium [cytosol] + Potassium [periplasm]
   Genes: WP_019654985.1

164. Cobalt transport out via proton antiporter (periplasm)
   Co2+ [cytosol] + H+ [periplasm] + Potassium [periplasm] -> H+ [cytosol] + Potassium [cytosol] + Co2+ [periplasm]
   Genes: WP_019653438.1 and WP_019653439.1 and WP_019653440.1 and WP_019653441.1

165. Iron(II) transport out via antiport (periplasm)
   Fe2+ [cytosol] + H+ [periplasm] + Potassium [periplasm] -> H+ [cytosol] + Potassium [cytosol] + Fe2+ [periplasm]
   Genes: WP_019653438.1 and WP_019653439.1 and WP_019653440.1 and WP_019653441.1

166. Iron (II) transport via ABC system (GTP) (periplasm)
   GTP [cytosol] + H2O [cytosol] + Fe2+ [periplasm] -> Fe2+ [cytosol] + GDP [cytosol] + H+ [cytosol] + Phosphate [cytosol]
   Genes: era

167. Nickel transport out via antiport (periplasm)
   Nickel [cytosol] + H+ [periplasm] + Potassium [periplasm] -> H+ [cytosol] + Potassium [cytosol] + Nickel [periplasm]
   Genes: WP_019653438.1 and WP_019653439.1 and WP_019653440.1 and WP_019653441.1

168. Zinc transport out via antiport (periplasm)
   Zinc [cytosol] + H+ [periplasm] + Potassium [periplasm] -> H+ [cytosol] + Potassium [cytosol] + Zinc [periplasm]
   Genes: WP_019653438.1 and WP_019653439.1 and WP_019653440.1 and WP_019653441.1

169. Chromate transport via ABC system (periplasm)
   ATP [cytosol] + H2O [cytosol] + Chromate [periplasm] -> ADP [cytosol] + H+ [cytosol] + Phosphate [cytosol] + Chromate [cytosol]
   Genes: WP_019652877.1 and WP_019652878.1 and WP_019652879.1 and WP_019652907.1

170. Chromate transport out via proton antiport (cytoplasm to periplasm)
   H+ [periplasm] + Chromate [cytosol] -> H+ [cytosol] + Chromate [periplasm]
   Genes: FHY06_RS00990 and WP_019653090.1

171. L-cysteine export via ABC system (cytoplasm to periplasm), EC 3.6.3.21
   ATP [cytosol] + L-Cysteine [cytosol] + H2O [cytosol] -> ADP [cytosol] + H+ [cytosol] + Phosphate [cytosol] + L-Cysteine [periplasm]
   Genes: WP_019656208.1 and WP_019658658.1

172. L-cysteine uptake via ABC system (periplasm), EC 3.6.3.21
   ATP [cytosol] + H2O [cytosol] + L-Cysteine [periplasm] -> ADP [cytosol] + L-Cysteine [cytosol] + H+ [cytosol] + Phosphate [cytosol]
   Genes: FHY06_RS25625 and WP_019655121.1 and WP_019656026.1

173. L-cysteine export via facilitated transport
   L-Cysteine [cytosol] -> L-Cysteine [periplasm]
   Genes: WP_019654295.1 or WP_019656254.1 or WP_019656835.1

174. D-arabinose transport via proton symport (periplasm)
   H+ [periplasm] + D Arabinose [periplasm] -> H+ [cytosol] + D Arabinose [cytosol]
   Genes: FHY06_RS09580

175. D-arabinose transport via proton antiport (periplasm)
   H+ [periplasm] + D Arabinose [cytosol] -> H+ [cytosol] + D Arabinose [periplasm]
   Genes: WP_019652454.1 or WP_019653504.1 or WP_019654143.1

176. Glutathione export via ABC system (cytoplasm to periplasm)
   ATP [cytosol] + Reduced glutathione [cytosol] + H2O [cytosol] -> ADP [cytosol] + H+ [cytosol] + Phosphate [cytosol] + Reduced glutathione [periplasm]
   Genes: WP_019656208.1 and WP_019658658.1

177. Reduced glutathione via ABC system (periplasm)
   ATP [cytosol] + H2O [cytosol] + Reduced glutathione [periplasm] -> ADP [cytosol] + Reduced glutathione [cytosol] + H+ [cytosol] + Phosphate [cytosol]
   Genes: WP_019652932.1 and gsiB and WP_019652934.1 and gsiD

178. Indole transport via proton symport, irreversible (periplasm)
   H+ [cytosol] + Indole [cytosol] -> H+ [periplasm] + Indole [periplasm]
   Genes: WP_019656493.1 or WP_020723131.1 or (WP_019656493.1 and FHY06_RS30795) or (WP_019654854.1 and WP_019656493.1 and FHY06_RS30795) or (WP_019654854.1 and WP_019656493.1 and FHY06_RS31610)

179. Indole transport via proton symport, reversible (periplasm)
   H+ [periplasm] + Indole [periplasm] <-> H+ [cytosol] + Indole [cytosol]

180. L-lysine transport via ABC system (periplasm), EC 3.6.3.21
   ATP [cytosol] + H2O [cytosol] + L-Lysine [periplasm] -> ADP [cytosol] + H+ [cytosol] + L-Lysine [cytosol] + Phosphate [cytosol]
   Genes: FHY06_RS25205 and FHY06_RS17675

181. L-lysine transport out via proton antiport (cytoplasm to periplasm)
   L-Lysine [cytosol] + H+ [periplasm] -> H+ [cytosol] + L-Lysine [periplasm]
   Genes: WP_019656832.1 or WP_019658580.1

182. Melibiose transport in via symport (periplasm)
   H+ [periplasm] + Melibiose [periplasm] -> H+ [cytosol] + Melibiose [cytosol]

183. Melibiose transport in via antiport (periplasm)
   Melibiose [cytosol] + H+ [periplasm] -> H+ [cytosol] + Melibiose [periplasm]
   Genes: WP_019652454.1 or WP_019654143.1 or WP_019658346.1

184. Spermidine transport via ABC system (periplasm), EC 3.6.3.31
   ATP [cytosol] + H2O [cytosol] + Spermidine [periplasm] -> ADP [cytosol] + H+ [cytosol] + Phosphate [cytosol] + Spermidine [cytosol]
   Genes: WP_019655438.1 and WP_019656926.1 and WP_020723347.1 and WP_020723348.1

185. Spermidine transport out via proton antiport (periplasm)
   Spermidine [cytosol] + H+ [periplasm] -> H+ [cytosol] + Spermidine [periplasm]
   Genes: (sugE and FHY06_RS28020) or (FHY06_RS28020 and WP_019656585.1)

186. L-threonine transport via ABC system (periplasm)
   ATP [cytosol] + H2O [cytosol] + L-Threonine [periplasm] -> ADP [cytosol] + H+ [cytosol] + Phosphate [cytosol] + L-Threonine [cytosol]
   Genes: (FHY06_RS02555 and WP_019654261.1 and FHY06_RS07860 and FHY06_RS07865 and FHY06_RS07870) or (FHY06_RS02555 and FHY06_RS07860 and FHY06_RS07865 and FHY06_RS07870 and WP_019656256.1) or (FHY06_RS07860 and FHY06_RS07865 and FHY06_RS07870 and FHY06_RS14185 and FHY06_RS33795) or (FHY06_RS07860 and FHY06_RS07865 and FHY06_RS07870 and WP_019656256.1 and FHY06_RS33795) or (FHY06_RS07865 and FHY06_RS07870 and FHY06_RS14185 and WP_019654723.1 and FHY06_RS33795) or (FHY06_RS07865 and FHY06_RS07870 and FHY06_RS14185 and WP_019654723.1 and FHY06_RS17555) or (FHY06_RS07865 and FHY06_RS07870 and WP_019654723.1 and FHY06_RS10600 and FHY06_RS17555) or (FHY06_RS07865 and FHY06_RS14185 and WP_019654723.1 and FHY06_RS33795 and WP_019657837.1) or (FHY06_RS07870 and FHY06_RS14185 and WP_019654723.1 and WP_019655502.1 and FHY06_RS33795)

187. L-threonine efflux transport via proton antiport (periplasm)
   L-Threonine [cytosol] + H+ [periplasm] -> H+ [cytosol] + L-Threonine [periplasm]
   Genes: FHY06_RS15770